Alanine and aspartate metabolism in Aeromonas caviae Ae398
Subsystem of AGORA2 Aeromonas caviae Ae398, a genome-scale metabolic model of Aeromonas caviae Ae398, version 2.01. It holds 13 reactions and 24 genes.

1. L-alanine dehydrogenase, EC 1.4.1.1
   L-alanine + Water + Nicotinamide adenine dinucleotide → proton + Nicotinamide adenine dinucleotide - reduced + Ammonium + Pyruvate  (cytosol)
   Genes: 878320.4.2329.peg

2. ala-L[c]:3-oxopropanoate aminotransferase, EC 2.6.1.18
   2-methyl-3-oxopropanoate + L-alanine ⇌ (S)-3-aminoisobutyric acid + Pyruvate  (cytosol)
   Genes: g.3542.peg.3545 or g.3542.peg.1311

3. Alanine Racemase, EC 5.1.1.1
   L-alanine ⇌ D-alanine  (cytosol)
   Genes: 878320.4.1058.peg or 878320.4.2206.peg

4. D-alanine--D-alanine ligase (EC 6.3.2.4)
   2 D-alanine + ATP → ADP + D-Alanyl-D-alanine + proton + hydrogenphosphate  (cytosol)

5. D-Amino acid dehydrogenase, EC 1.4.99.1
   D-alanine + Flavin adenine dinucleotide oxidized + Water → Flavin adenine dinucleotide reduced + Ammonium + Pyruvate  (cytosol)
   Genes: g.3542.peg.1072

6. N-Acetyl-L-Aspartate Amidohydrolase, EC 3.5.1.15
   N-acetyl-L-aspartate(2-) + Water → Acetate + L-aspartate  (cytosol)
   Genes: g.3542.peg.3395

7. Argininosuccinate Synthase, EC 6.3.4.5
   L-aspartate + ATP + L-citrulline → AMP + N(omega)-(L-Arginino)succinate + proton + Diphosphate  (cytosol)
   Genes: 878320.4.3569_23.peg

8. Argininosuccinate Lyase, EC 4.3.2.1
   N(omega)-(L-Arginino)succinate ⇌ L-arginine + Fumarate  (cytosol)
   Genes: 878320.4.1423_25.peg or 878320.4.3568_26.peg

9. Asparagine Synthase (Glutamine-Hydrolysing), EC 6.3.5.4
   L-aspartate + ATP + L-glutamine + Water → AMP + L-asparagine + L-glutamate + proton + Diphosphate  (cytosol)
   Genes: 878320.4.2960_11.peg

10. L-Asparagine Amidohydrolase / Cyanoamino Acid Metabolism / Nitrogen Metabolism Ec:3.5.1.1 Ec:3.5.1.38
   L-asparagine + Water → L-aspartate + Ammonium  (cytosol)
   Genes: 878320.4.3277_16.peg or 878320.4.3670_15.peg

11. asparagine synthetase, EC 6.3.1.1
   L-aspartate + ATP + Ammonium → AMP + L-asparagine + proton + Diphosphate  (cytosol)
   Genes: 878320.4.3879.peg

12. L-aspartase, EC 4.3.1.1
   L-aspartate → Fumarate + Ammonium  (cytosol)
   Genes: 878320.4.peg.1395 or 878320.4.peg.2170 or 878320.4.peg.3586 or 878320.4.peg.600

13. Aspartate Transaminase, EC 2.6.1.1
   2-Oxoglutarate + L-aspartate ⇌ L-glutamate + Oxaloacetate  (cytosol)
   Genes: 878320.4.1836.peg or 878320.4.2016.peg or 878320.4.2281.peg or 878320.4.3082.peg or 878320.4.3580.peg or 878320.4.689.peg